Riboflavin metabolism in an organism or community that the file does not name
Subsystem of ModelinRefCondition_pre8 (SystemsBioinformatics/cbmpy), a genome-scale metabolic model of an organism or community that the file does not name. It holds 3 reactions.
The model file names no subsystems; reactions are grouped by the subsystem or pathway that their identifiers have in BiGG, VMH, KEGG or MetaCyc, so a group may be only a fragment of its pathway.

1. acid phosphatase (FMN), EC 3.1.3.102, 3.1.3.2
   H2O + FMN -> Phosphate + Riboflavin  (cytosol)

2. GTP cyclohydrolase II
   3 H2O + GTP -> 2 H+ + Diphosphate + Formate + 2,5-Diamino-6-hydroxy-4-(5'-phosphoribosylamino)-pyrimidine  (cytosol)

3. diaminohydroxyphosphoribosylaminopyrimidine deaminase
   H+ + H2O + 2,5-Diamino-6-hydroxy-4-(5'-phosphoribosylamino)-pyrimidine -> Ammonium + 5-Amino-6-(5'-phosphoribosylamino)uracil  (cytosol)